Cardiolipin Biosynthesis CL(16:0/16:0/20:0/i-22:0) (SMP0301420)

Organism: Mus musculus
Category: Metabolite Pathway / Metabolic

Summary
Cardiolipin (CL) is an important component of the inner mitochondrial membrane where it constitutes about 20% of the total lipid composition. It is essential for the optimal function of numerous enzymes that are involved in mitochondrial energy metabolism (Wikipedia). Cardiolipin biosynthesis occurs mainly in the mitochondria, but there also exists an alternative synthesis route for CDP-diacylglycerol that takes place in the endoplasmic reticulum. This second route may supplement this pathway. All membrane-localized enzymes are coloured dark green in the image. First, dihydroxyacetone phosphate (or glycerone phosphate) from glycolysis is used by the cytosolic enzyme glycerol-3-phosphate dehydrogenase [NAD(+)] to synthesize sn-glycerol 3-phosphate. Second, the mitochondrial outer membrane enzyme glycerol-3-phosphate acyltransferase esterifies an acyl-group to the sn-1 position of sn-glycerol 3-phosphate to form 1-acyl-sn-glycerol 3-phosphate (lysophosphatidic acid or LPA). Third, the enzyme 1-acyl-sn-glycerol-3-phosphate acyltransferase converts LPA into phosphatidic acid (PA or 1,2-diacyl-sn-glycerol 3-phosphate) by esterifying an acyl-group to the sn-2 position of the glycerol backbone. PA is then transferred to the inner mitochondrial membrane to continue cardiolipin synthesis. Fourth, magnesium-dependent phosphatidate cytidylyltransferase catalyzes the conversion of PA into CDP-diacylglycerol. Fifth, CDP-diacylglycerol--glycerol-3-phosphate 3-phosphatidyltransferase synthesizes phosphatidylglycerophosphate (PGP). Sixth, phosphatidylglycerophosphatase and protein-tyrosine phosphatase dephosphorylates PGP to form phosphatidylglycerol (PG). Last, cardiolipin synthase catalyzes the synthesis of cardiolipin by transferring a phosphatidyl group from a second CDP-diacylglycerol to PG. It requires a divalent metal cation cofactor.

Reactions among these elements
1. Dihydroxyacetone phosphate + NADH => Glycerol 3-phosphate + NAD; enzyme: Glycerol-3-phosphate dehydrogenase [NAD(+)], cytoplasmic (Gpd1)

Proteins
Glycerol-3-phosphate dehydrogenase [NAD(+)], cytoplasmic (Gpd1, P13707); Glycerol-3-phosphate dehydrogenase [NAD(+)], cytoplasmic (Gpd1, Q5DTS5); 1-Acyl-sn-glycerol-3-phosphate acyltransferase epsilon (Agpat5, Q9D1E8); 1-acyl-sn-glycerol-3-phosphate acyltransferase epsilon (Agpat5, Q8CGN6); Phosphatidate cytidylyltransferase 2 (Cds2, Q99L43); Phosphatidate cytidylyltransferase 2 (Cds2, Q6NSU1); CDP-diacylglycerol--glycerol-3-phosphate 3-phosphatidyltransferase, mitochondrial (Pgs1, Q8BHF7); CDP-diacylglycerol--glycerol-3-phosphate 3-phosphatidyltransferase, mitochondrial (Pgs1, Q8R4R7); Phosphatidylglycerophosphatase and protein-tyrosine phosphatase 1 (Ptpmt1, Q66GT5); Phosphatidylglycerophosphatase and protein-tyrosine phosphatase 1 (Ptpmt1, Q9D622); Glycerol-3-phosphate acyltransferase; Cardiolipin synthase

Genes in the diagram
Gpam, Crls1

Metabolites
CDP-DG(14:0/14:0); CDP-DG(16:0/14:0); Coenzyme A; Cytidine monophosphate; Cytidine triphosphate; Dihydroxyacetone phosphate; Glycerol 3-phosphate; Hydrogen Ion; LysoPA(16:0/0:0); NAD; NADH; Oleoyl-CoA; PA(16:0/14:0); PG(16:0/16:0); PGP(16:0/14:0); Phosphate; Pyrophosphate; Tetradecanoyl-CoA ; Water

References
PMID 3027100, PMID 3755721, PMID 3015943, PMID 1721057, PMID 16682971, PMID 16141072